iAN1128_sucrose (SBGlab/PROMICON): Porphyrin and chlorophyll metabolism
Organism: an organism or community that the file does not name
56 reactions and 53 genes.
The model file names no subsystems; reactions are grouped by the subsystem or pathway that their identifiers have in BiGG, VMH, KEGG or MetaCyc, so a group may be only a fragment of its pathway.

- Cobalt-precorrin 8 <=> Cobyrinic acid in the cytosol. precorrin-8X methylmutase, encoded by RPA2090.
- 2 ATP + Cobyrinic acid + 2 L-Glutamine + 2 H2O => 2 ADP + Cob(II)yrinatea,cdiamide + 2 L-Glutamate + 3 H + 2 Orthophosphate in the cytosol. rxn06979, encoded by RPA2083.
- ATP + Hydrogenobyrinatea,cdiamide + Co2 + H2O <=> ADP + Cob(II)yrinatea,cdiamide + 4 H + Orthophosphate in the cytosol. cobaltochelatase, encoded by (RPA0496 and RPA0498 and RPA0716) or (RPA0496 and RPA0498 and RPA2399).
- ReducedFMN + 2 Cob(II)yrinatea,cdiamide <=> FMN + 2 Cob(I)yrinatea,cdiamide in the cytosol. cob(II)yrinic acid-a,c-diamideFMN oxidoreductase, encoded by RPA0711.
- ATP + Cob(I)yrinatea,cdiamide <=> Triphosphate + Adenosylcobyrinatea,cdiamide in the cytosol. ATPcob(I)yrinic acid-a,c-diamide Cobeta-adenosyltransferase, encoded by RPA0717.
- ATP + Cobinamide + H <=> Triphosphate + Adenosylcobinamide in the cytosol. ATPcobinamide Cobeta-adenosyltransferase, encoded by RPA0717.
- ATP + VitaminB12 + H <=> Triphosphate + Cobamidecoenzyme in the cytosol. cob(I)alamin adenosyltransferase, encoded by RPA0717.
- alpha-Ribazole + Adenosine-GDP-cobinamide <=> GMP + Cobamidecoenzyme + H in the cytosol. Adenosylcobalamin 5-phosphate synthase, encoded by RPA1257 or RPA2095.
- ATP + Adenosylcobinamide => ADP + Adenosylcobinamidephosphate + H in the cytosol. Adenosyl cobinamide kinase, encoded by RPA0714.
- GTP + Adenosylcobinamidephosphate + H => Diphosphate + Adenosine-GDP-cobinamide in the cytosol. Adenosyl cobinamide phosphate guanyltransferase, encoded by RPA0714.
- GTP + Adenosylcobinamide => GDP + Adenosylcobinamidephosphate + H in the cytosol. rxn04413, encoded by RPA0714.
- 4 ATP + Adenosylcobyrinatea,cdiamide + 4 L-Glutamine + 4 H2O <=> 4 ADP + Adenosylcobyrinatehexaamide + 4 L-Glutamate + 3 H + 4 Orthophosphate in the cytosol. adenosylcobyric acid synthase (glutamine-hydrolysing), encoded by RPA0718 or RPA2096.
- ATP + (R)-1-Aminopropan-2-ol + Adenosylcobyrinatehexaamide => ADP + Adenosylcobinamide + Orthophosphate in the cytosol. adenosylcobyric acid(R)-1-aminopropan-2-ol ligase (ADP-forming), encoded by RPA0719.
- ATP + D-1-Aminopropan-2-olO-phosphate + Adenosylcobyrinatehexaamide => ADP + Adenosylcobinamidephosphate + H + Orthophosphate in the cytosol. adenosylcobyric acid(R)-1-aminopropan-2-yl phosphate ligase, encoded by RPA0719.
- 2 ATP + Hydrogenobyrinate + 2 L-Glutamine + H2O <=> 2 ADP + Diphosphate + Hydrogenobyrinatea,cdiamide + 2 L-Glutamate + H in the cytosol. Hydrogenobyrinate  = Hydrogenobyrinate a,c diamide, encoded by RPA2083.
- ATP + tRNA(Glu) + L-Glutamate => Diphosphate + AMP + L-Glutamyl-tRNA(Glu) in the cytosol. L-glutamate:tRNA(Glu) ligase (AMP-forming), encoded by (RPA2906 and RPA-RNA33) or (RPA2906 and RPA-RNA5).
- S-Adenosyl-L-methionine + Cobalt-sirohydrochlorin + 2 H <=> S-Adenosyl-L-homocysteine + Cobalt-precorrin 3 in the cytosol. S-adenosyl-L-methioninecobalt-factor-II C20-methyltransferase, encoded by RPA2089.
- S-Adenosyl-L-methionine + Magnesiumprotoporphyrin <=> S-Adenosyl-L-homocysteine + Magnesiumprotoporphyrinmonomethylester in the cytosol. S-adenosyl-L-methioninemagnesium-protoporphyrin-IX, encoded by RPA1546.
- 2 S-Adenosyl-L-methionine + UroporphyrinogenIII + H <=> 2 S-Adenosyl-L-homocysteine + Precorrin2 in the cytosol. S-Adenosyl-L-methionineuroporphyrin-III C-methyltransferase, encoded by RPA2082 or RPA4215.
- S-Adenosyl-L-methionine + Precorrin2 <=> S-Adenosyl-L-homocysteine + Precorrin3A in the cytosol. S-Adenosyl-L-methionineprecorrin-4 C20-methyltransferase, encoded by RPA2089.
- S-Adenosyl-L-methionine + Precorrin3B <=> S-Adenosyl-L-homocysteine + Precorrin4 + H in the cytosol. S-Adenosyl-L-methionineprecorrin-3B C17-methyltransferase, encoded by RPA2088.
- S-Adenosyl-L-methionine + Cobalt-precorrin 3 + H <=> S-Adenosyl-L-homocysteine + Cobalt-precorrin 4 in the cytosol. precorrin-3B C17-methyltransferase, encoded by RPA2088.
- 2 S-Adenosyl-L-methionine + Precorrin6Y <=> 2 S-Adenosyl-L-homocysteine + Precorrin8X + CO2 + H in the cytosol. S-Adenosyl-L-methionine1-precorrin-6Y C5,15-methyltransferase, encoded by RPA2086.
- S-Adenosyl-L-methionine + Cobalt-precorrin 4 <=> S-Adenosyl-L-homocysteine + Cobalt-precorrin 5A in the cytosol. cobalt-precorrin-4 methyltransferase, encoded by RPA2084.
- S-Adenosyl-L-methionine + Precorrin4 <=> S-Adenosyl-L-homocysteine + Precorrin5 in the cytosol. S-adenosyl-L-methionineprecorrin-4 C11 methyltransferase, encoded by RPA2084.
- Precorrin8X + H <=> Hydrogenobyrinate in the cytosol. Precorrin 8X 11,12-methylmutase, encoded by RPA2090.
- NADH + Precorrin3A + H + Oxygen <=> NAD + Precorrin3B + H2O in the cytosol. precorrin-3A,NADH:oxygen oxidoreductase (20-hydroxylating), encoded by gapfilled.
- NAD + Precorrin2 <=> NADH + Sirohydrochlorin + 2 H in the cytosol. S-Adenosyl-L-methionineuroporphyrin-III C-methyltransferase, encoded by RPA4215.
- Siroheme + 2 H <=> Sirohydrochlorin + Fe2 in the cytosol. S-Adenosyl-L-methionineuroporphyrin-III C-methyltransferase, encoded by RPA4215.
- Protoporphyrin + Fe2 <=> 2 H + Heme in the cytosol. Protoporphyrin ferro-lyase, encoded by RPA0875.
- trans,trans-Farnesyldiphosphate + H2O + Heme <=> Diphosphate + HemeO in the cytosol. Heme O synthase, encoded by RPA0833.
- NAD + Magnesiumprotoporphyrinmonomethylester + H2O <=> NADH + 13(1)-Hydroxy-magnesium-protoporphyrinIX13-monomethylester + H in the cytosol. rxn11665, encoded by RPA1668.
- NADPH + 13(1)-Hydroxy-magnesium-protoporphyrinIX13-monomethylester + H + Oxygen => NADP + 13(1)-Oxo-magnesium-protoporphyrinIX13-monomethylester + 2 H2O in the cytosol. magnesium-protoporphyrin-IX 13-monomethyl ester,NADPHoxygen, encoded by RPA1552.
- NADPH + 13(1)-Oxo-magnesium-protoporphyrinIX13-monomethylester + Oxygen => NADP + Divinylprotochlorophyllide + 2 H2O in the cytosol. magnesium-protoporphyrin-IX 13-monomethyl ester,NADPHoxygen, encoded by RPA1552.
- Divinylprotochlorophyllide + 2 H <=> Protochlorophyllide in the cytosol. rxn04158, encoded by RPA1667.
- ATP + Reduced ferredoxin + Protochlorophyllide + H2O + H <=> ADP + Oxidized ferredoxin + Chlorophyllidea + Orthophosphate in the cytosol. rxn04160, encoded by RPA1542 and RPA1543 and RPA1545.
- Oxidized ferredoxin + 3-Hydroxyethylbacteriochlorophyllidea <=> Reduced ferredoxin + Bacteriochlorophyllide a + 2 H in the cytosol. R09055, encoded by RPA1521.
- Bacteriochlorophyllide a <=> Bacteriochlorophyllide b + 2 H in the cytosol. R09056, no gene assigned.
- 3 NADPH + trans,trans,cis-Geranylgeranyldiphosphate + Bacteriochlorophyllide b + 3 H <=> 3 NADP + Diphosphate + Bacteriochlorophyll b in the cytosol. R09057, encoded by RPA1530 and RPA1532.
- 3 NADPH + trans,trans,cis-Geranylgeranyldiphosphate + Bacteriochlorophyllide a + 3 H <=> 3 NADP + Diphosphate + Bacteriochlorophyll a in the cytosol. R09058, encoded by RPA1530 and RPA1532.
- Chlorophyllidea + Phytyldiphosphate <=> Diphosphate + Chlorophylla in the cytosol. chlorophyllide-aphytyl-diphosphate phytyltransferase, encoded by RPA1530.
- NADPH + Magnesiumprotoporphyrinmonomethylester + H + Oxygen => NADP + 13(1)-Hydroxy-magnesium-protoporphyrinIX13-monomethylester + H2O in the cytosol. magnesium-protoporphyrin-IX 13-monomethyl ester,NADPHoxygen, encoded by RPA1552.
- NADP + Precorrin6Y <=> NADPH + Precorrin6X + 3 H in the cytosol. precorrin-6YNADP+ oxidoreductase, encoded by RPA2087.
- NADPH + Cobalt-precorrin 6A + H <=> NADP + Cobalt-precorrin 6B in the cytosol. precorrin-6A reductase, encoded by RPA2087.
- NicotinateD-ribonucleotide + Dimethylbenzimidazole <=> Nicotinate + N1-(5-Phospho-alpha-D-ribosyl)-5,6-dimethylbenzimidazole + H in the cytosol. Nicotinate-nucleotidedimethylbenzimidazole, encoded by RPA0712 or RPA2094.
- N1-(5-Phospho-alpha-D-ribosyl)-5,6-dimethylbenzimidazole + H2O => alpha-Ribazole + Orthophosphate in the cytosol. alpha-ribazole 5-phosphate phosphatase, encoded by RPA0993.
- 2 5-Aminolevulinate => Porphobilinogen + 2 H2O + H in the cytosol. 5-Aminolevulinate hydro-lyase(adding 5-aminolevulinate and, encoded by RPA2712.
- 4 Porphobilinogen + H2O => Hydroxymethylbilane + 4 NH3 in the cytosol. Porphobilinogen ammonia-lyase (polymerizing), encoded by RPA1505.
- Hydroxymethylbilane <=> UroporphyrinogenIII + H2O in the cytosol. Hydroxymethylbilane hydro-lyase(cyclizing), encoded by RPA0256 or RPA4033.
- UroporphyrinogenIII + 4 H <=> CoproporphyrinogenIII + 4 CO2 in the cytosol. Uroporphyrinogen-III carboxy-lyase, encoded by RPA1509.
- CoproporphyrinogenIII + 2 H + Oxygen => ProtoporphyrinogenIX + 2 CO2 + 2 H2O in the cytosol. Coproporphyrinogenoxygen oxidoreductase(decarboxylating), encoded by RPA1514.
- 3 Menaquinone-8 + ProtoporphyrinogenIX <=> Protoporphyrin + 3 Menaquinol-8 in the cytosol. protoporphyrinogen IX:menaquinone oxidoreductase, encoded by RPA2498.
- ATP + Protoporphyrin + H2O + Magnesium <=> ADP + Magnesiumprotoporphyrin + 2 H + Orthophosphate in the cytosol. Mg-protoporphyrin IX magnesium-lyase, encoded by RPA1506 and RPA1507 and RPA1544.
- 2 ProtoporphyrinogenIX + 3 Oxygen => 2 Protoporphyrin + 6 H2O in the cytosol. Protoporphyrinogen-IXoxygen oxidoreductase, encoded by gapfilled. Closed in the default model.
- 2 S-Adenosyl-L-methionine + CoproporphyrinogenIII + 2 H <=> ProtoporphyrinogenIX + 2 CO2 + 2 5'-Deoxyadenosine + 2 L-Methionine in the cytosol. coproporphyrinogen-IIIS-adenosyl-L-methionine, encoded by RPA0327 or RPA1666 or RPA2122.
- UroporphyrinogenI + 4 H <=> CoproporphyrinogenI + 4 CO2 in the cytosol. Uroporphyrinogen I carboxy-lyase, encoded by RPA1509.

Genes: RPA1521, RPA1530, RPA1532, RPA1542, RPA1543, RPA1545, RPA1506, RPA1507, RPA1544, RPA1668, RPA1667, RPA1546, RPA2082, RPA4215, RPA2083, RPA0719, gapfilled, RPA2090, RPA2089, RPA2088, RPA2087, RPA2086, RPA2084, RPA0717, RPA1257, RPA2095, RPA0712, RPA2094, RPA0714, RPA0833, RPA2906, RPA-RNA33, RPA-RNA5, RPA2712, RPA1509, RPA1514, RPA2498, RPA0875, RPA1505, RPA0256, RPA4033, RPA0993, RPA0718, RPA2096, RPA1552, RPA0327, RPA1666, RPA2122, RPA0496, RPA0498, RPA0716, RPA2399, RPA0711